One subsystem of 1262691.0 (lanl/friendlyNets), a genome-scale metabolic model of Akkermansia sp. CAG:344: 48 reactions and 28 genes.
The model file names no subsystems; reactions are grouped by the subsystem or pathway that their identifiers have in BiGG, VMH, KEGG or MetaCyc, so a group may be only a fragment of its pathway.

reaction | equation | compartment | EC | gene rule | PMID
IMP:diphosphate phospho-D-ribosyltransferase | PRPP + HYXN => IMP + PPi + H+ | cytosol | 2.4.2.8 | CDD95598.1 | -
IMP:L-aspartate ligase (GDP-forming) | GTP + L-Aspartate + IMP => Phosphate + GDP + 2 H+ + Adenylosuccinate | cytosol | 6.3.4.4 | CDD93398.1 | -
N6-(1,2-dicarboxyethyl)AMP AMP-lyase (fumarate-forming) | Adenylosuccinate <=> Fumarate + AMP | cytosol | 4.3.2.2 | CDD95591.1 or CDD95591.1 | -
1-(5'-Phosphoribosyl)-5-amino-4-(N-succinocarboxamide)-imidazole AMP-lyase | SAICAR <=> H+ + Fumarate + AICAR | cytosol | 4.3.2.2 | CDD95591.1 | -
10-Formyltetrahydrofolate:5'-phosphoribosyl-5-amino-4-imidazolecarboxamide formyltransferase | 10-Formyltetrahydrofolate + AICAR <=> Tetrahydrofolate + FAICAR | cytosol | 2.1.2.3 | CDD95298.1 | -
10-Formyltetrahydrofolate:5'-phosphoribosylglycinamide formyltransferase | 10-Formyltetrahydrofolate + GAR <=> H+ + Tetrahydrofolate + N-Formyl-GAR | cytosol | 2.1.2.2 | CDD95810.1 | -
5'-Phosphoribosylformylglycinamide:L-glutamine amido-ligase (ADP-forming) | H2O + ATP + L-Glutamine + N-Formyl-GAR => ADP + Phosphate + L-Glutamate + H+ + 5'-Phosphoribosylformylglycinamidine | cytosol | 6.3.5.3 | CDD94102.1 and CDD94104.1 | -
2-(Formamido)-N1-(5-phosphoribosyl)acetamidine cyclo-ligase (ADP-forming) | 5'-Phosphoribosylformylglycinamidine + ATP => AIR + ADP + Phosphate + H+ | cytosol | 6.3.3.1 | CDD96654.1 | -
IMP 1,2-hydrolase (decyclizing) | H2O + IMP <=> FAICAR | cytosol | 2.1.2.3, 3.5.4.10 | CDD95298.1 | -
Inosine 5'-monophosphate phosphohydrolase | H2O + IMP => Inosine + Phosphate | cytosol | 3.1.3.5, 3.1.3.99 | CDD97481.1 or CDD97502.1 | -
IMP:NAD+ oxidoreductase | H2O + NAD + IMP <=> NADH + H+ + XMP | cytosol | 1.1.1.205 | CDD96473.1 | -
Xanthosine-5'-phosphate:L-glutamine amido-ligase (AMP-forming) | H2O + ATP + L-Glutamine + XMP => PPi + AMP + L-Glutamate + 3 H+ + GMP | cytosol | 6.3.5.2 | CDD96474.1 or CDD96474.1 | -
Guanosine 5'-monophosphate phosphohydrolase | GMP + H2O => Guanosine + Phosphate | cytosol | 3.1.3.5 | CDD97502.1 or CDD97481.1 | -
ATP:GMP phosphotransferase | ATP + H+ + GMP <=> ADP + GDP | cytosol | 2.7.4.8 | CDD93183.1 | -
Xanthosine 5'-phosphate phosphohydrolase | H2O + XMP => Xanthosine + Phosphate | cytosol | 3.1.3.5 | CDD97502.1 or CDD97481.1 | -
XTP pyrophosphohydrolase | XTP + H2O => XMP + PPi + 2 H+ | cytosol | 3.6.1.-, 3.6.1.19, 3.6.1.66 | CDD97603.1 | -
ATP:AMP phosphotransferase | ATP + AMP + H+ <=> 2 ADP | cytosol | 2.7.4.3 | CDD97499.1 | -
2'-Deoxyguanosine 5'-triphosphate:oxydized-thioredoxin 2'-oxidoreductase | GTP + trdrd => H2O + dGTP + trdox | cytosol | 1.17.4.2 | CDD97414.1 | -
dGTP:pyruvate 2-O-phosphotransferase | dGTP + Pyruvate <=> dGDP + Phosphoenolpyruvate + H+ | cytosol | 2.7.1.40 | CDD96728.1 | -
dATP:pyruvate 2-O-phosphotransferase | Pyruvate + dATP <=> Phosphoenolpyruvate + H+ + dADP | cytosol | 2.7.1.40 | CDD96728.1 | -
ATP:dAMP phosphotransferase | dAMP + ATP + H+ <=> ADP + dADP | cytosol | 2.7.4.11, 2.7.4.3 | CDD97499.1 | -
ATP:dADP phosphotransferase | ATP + dADP <=> ADP + dATP | cytosol | 2.7.4.6 | CDD96960.1 | -
ATP:(d)GMP phosphotransferase | ATP + H+ + dGMP <=> ADP + dGDP | cytosol | 2.7.4.12, 2.7.4.8 | CDD93183.1 | -
ATP:dGDP phosphotransferase | ATP + dGDP <=> ADP + dGTP | cytosol | 2.7.4.6 | CDD96960.1 | -
2'-Deoxyguanosine 5'-triphosphate diphosphohydrolase | H2O + dGTP => PPi + 2 H+ + dGMP | cytosol | 3.6.1.-, 3.6.1.19 | CDD94190.1 | -
2'-Deoxyguanosine 5'-monophosphate phosphohydrolase | dGMP + H2O => Deoxyguanosine + Phosphate | cytosol | 3.1.3.5 | CDD97481.1 or CDD97502.1 | -
5-phosphoribosylamine:diphosphate phospho-alpha-D-ribosyltransferase (glutamate-amidating) | H2O + L-Glutamine + PRPP => 5-Phosphoribosylamine + PPi + L-Glutamate + H+ | cytosol | 2.4.2.14 | CDD96651.1 | -
5-Phospho-D-ribosylamine:glycine ligase (ADP-forming) | ATP + Glycine + 5-Phosphoribosylamine => ADP + Phosphate + H+ + GAR | cytosol | 6.3.4.13 | CDD95764.1 | -
ATP:GDP phosphotransferase | ATP + GDP <=> ADP + GTP | cytosol | 2.7.4.6 | CDD96960.1 | -
Adenosine 5'-monophosphate phosphohydrolase | H2O + AMP => Adenosine + Phosphate | cytosol | 3.1.3.5 | CDD97481.1 | -
ATP:adenosine 5'-phosphotransferase | ATP + Adenosine => ADP + AMP + H+ | cytosol | 2.7.1.20, 2.7.1.74 | - | -
GMP:diphosphate 5-phospho-alpha-D-ribosyltransferase | Guanine + PRPP => PPi + H+ + GMP | cytosol | 2.4.2.22, 2.4.2.7, 2.4.2.8 | CDD95598.1 | -
5-carboxyamino-1-(5-phospho-D-ribosyl)imidazole carboxymutase | 5-phosphoribosyl-5-carboxyaminoimidazole <=> 5'-Phosphoribosyl-4-carboxy-5-aminoimidazole | cytosol | 5.4.99.18 | CDD93735.1 | -
1-(5-Phosphoribosyl)-5-amino-4-carboxyimidazole:L-aspartate ligase (ADP-forming) | 5'-Phosphoribosyl-4-carboxy-5-aminoimidazole + ATP + L-Aspartate => SAICAR + ADP + Phosphate + H+ | cytosol | 6.3.2.6 | CDD94100.1 | -
ATP:IDP phosphotransferase | IDP + ATP <=> ADP + ITP | cytosol | 2.7.4.6 | CDD96960.1 | -
Inosine 5'-triphosphate pyrophosphohydrolase | ITP + H2O => PPi + 2 H+ + IMP | cytosol | 3.6.1.-, 3.6.1.19, 3.6.1.8 | CDD97603.1 | -
ADPribose ribophosphohydrolase | ADPribose + H2O => AMP + 2 H+ + ribose-5-phosphate | cytosol | 3.6.1.-, 3.6.1.13, 3.6.1.21 | CDD98078.1 | -
GTP:pyruvate 2-O-phosphotransferase | Pyruvate + GTP => GDP + Phosphoenolpyruvate + H+ | cytosol | 2.7.1.40 | CDD96728.1 | -
ATP diphosphate-lyase (cyclizing; 3',5'-cyclic-AMP-forming) | ATP => cAMP + PPi + H+ | cytosol | 4.6.1.1 | CDD96460.1 | -
GTP phosphohydrolase (vesicle-releasing) | H2O + GTP => Phosphate + GDP + H+ | cytosol | 3.6.1.15, 3.6.1.5, 3.6.5.1 | CDD97001.1 or CDD96612.1 | -
2'-Deoxyadenosine 5'-monophosphate phosphohydrolase | H2O + dAMP => Deoxyadenosine + Phosphate | cytosol | 3.1.3.5 | CDD97502.1 or CDD97481.1 | -
GTP diphosphohydrolase (diphosphate-forming) | H2O + GTP => PPi + 2 H+ + GMP | cytosol | 3.6.1.19, 3.6.1.8 | CDD94190.1 | -
2'-Deoxyguanosine 5'-diphosphate:oxidized-thioredoxin 2'-oxidoreductase | GDP + trdrd => H2O + dGDP + trdox | cytosol | 1.17.4.1 | CDD96394.1 | -
ATP diphosphohydrolase (diphosphate-forming) | H2O + ATP => PPi + AMP + 2 H+ | cytosol | 3.6.1.8 | CDD94190.1 | -
ATP:dIDP phosphotransferase | dIDP + ATP <=> ADP + dITP | cytosol | 2.7.4.6 | CDD96960.1 | -
2'-Deoxyinosine-5'-triphosphate pyrophosphohydrolase | dITP + H2O => dIMP + PPi + 2 H+ | cytosol | 3.6.1.-, 3.6.1.19 | CDD97603.1 | -
2'-Deoxyadenosine 5'-triphosphate:oxydized-thioredoxin 2'-oxidoreductase | ATP + trdrd => H2O + dATP + trdox | cytosol | 1.17.4.2 | CDD97414.1 | -
rxn04457 | 5-Hydroxy-2-oxo-4-ureido-2,5-dihydro-1H-imidazole-5-carboxylate => (R)-Allantoin + CO2 | cytosol | - | - | -

Subsystem: Purine metabolism